# Metabolic pathways - Microbacterium aurum (part 7 of 7)
KEGG pathway maur01100
Organism: Microbacterium aurum (Prokaryotes > Bacteria > Actinomycetota > Microbacterium)
Projected from a reference pathway through KEGG orthologs, so not all of it need apply to this organism.

Further reactions
  L-Glutamate 5-semialdehyde <=> L-Glutamate. L-Glutamate 5-semialdehyde + NAD+ + H2O <=> L-Glutamate + NADH + H+ (R00245, EC 1.2.1.88). Catalysed by RHH-type transcriptional regulator, proline utilization regulon repressor / proline dehydrogenase / delta 1-pyrroline-5-carboxylate dehydrogenase: BOH66_02115.
  Parapyruvate <=> Pyruvate. Parapyruvate <=> 2 Pyruvate (R00008, EC 4.1.3.17). Catalysed by 4-hydroxy-4-methyl-2-oxoglutarate aldolase: BOH66_06380.
  UDP-L-arabinose <=> UDP-L-arabinofuranose (R09009, EC 5.4.99.9). Catalysed by UDP-galactopyranose mutase: BOH66_12855.
  Raffinose <=> Sucrose. Raffinose + H2O <=> D-Galactose + Sucrose (R01103, EC 3.2.1.22). Catalysed by alpha-galactosidase: BOH66_03095, BOH66_04650.
  Raffinose <=> Melibiose. Raffinose + H2O <=> Melibiose + D-Fructose (R02410, EC 3.2.1.26). Catalysed by beta-fructofuranosidase: BOH66_01895, BOH66_04625.
  Melibiose <=> D-Glucose. Melibiose + H2O <=> D-Galactose + D-Glucose (R01101, EC 3.2.1.22). Catalysed by alpha-galactosidase: BOH66_03095, BOH66_04650.
  Stachyose <=> D-Gal alpha 1->6D-Gal alpha 1->6D-Glucose. Stachyose + H2O <=> D-Gal alpha 1->6D-Gal alpha 1->6D-Glucose + D-Fructose (R03635, EC 3.2.1.26). Catalysed by beta-fructofuranosidase: BOH66_01895, BOH66_04625.
  D-Gal alpha 1->6D-Gal alpha 1->6D-Glucose <=> D-Galactose. D-Gal alpha 1->6D-Gal alpha 1->6D-Glucose + H2O <=> D-Galactose + Melibiose (R05549, EC 3.2.1.22). Catalysed by alpha-galactosidase: BOH66_03095, BOH66_04650.
  Raffinose <=> Stachyose. Stachyose + H2O <=> Raffinose + D-Galactose (R03634, EC 3.2.1.22). Catalysed by alpha-galactosidase: BOH66_03095, BOH66_04650.
  sn-Glycerol 3-phosphate <=> Glycerol. sn-Glycerol 3-phosphate + H2O <=> Glycerol + Orthophosphate (R00841, EC 3.1.3.21). Catalysed by glycerol-1-phosphatase: BOH66_11520.
  sn-Glycerol 3-phosphate <=> Glycerone phosphate. sn-Glycerol 3-phosphate + NAD+ <=> Glycerone phosphate + NADH + H+ (R00842, EC 1.1.1.94). Catalysed by glycerol-3-phosphate dehydrogenase (NAD(P)+): BOH66_08660.
  sn-Glycerol 3-phosphate <=> Glycerone phosphate. sn-Glycerol 3-phosphate + NADP+ <=> Glycerone phosphate + NADPH + H+ (R00844, EC 1.1.1.94). Catalysed by glycerol-3-phosphate dehydrogenase (NAD(P)+): BOH66_08660.
  sn-Glycerol 3-phosphate <=> Glycerol. ATP + Glycerol <=> ADP + sn-Glycerol 3-phosphate (R00847, EC 2.7.1.30). Catalysed by glycerol kinase: BOH66_06530, BOH66_13205.
  sn-Glycerol 3-phosphate <=> Glycerone phosphate. sn-Glycerol 3-phosphate + FAD <=> Glycerone phosphate + FADH2 (R00848, EC 1.1.5.3). Catalysed by glycerol-3-phosphate dehydrogenase: BOH66_06540, BOH66_13210.
  1,2-Diacyl-sn-glycerol <=> Phosphatidate. ATP + 1,2-Diacyl-sn-glycerol <=> ADP + Phosphatidate (R02240, EC 2.7.1.107). Catalysed by diacylglycerol kinase (ATP): BOH66_02395.
  1,2-Diacyl-sn-glycerol <=> 1,2-Diacyl-3-alpha-D-glucosyl-sn-glycerol. UDP-glucose + 1,2-Diacyl-sn-glycerol <=> UDP + 1,2-Diacyl-3-alpha-D-glucosyl-sn-glycerol (R10850, EC 2.4.1.337). Catalysed by 1,2-diacylglycerol 3-alpha-glucosyltransferase: BOH66_01430.
  N-Acetyl-D-glucosamine 6-phosphate <=> D-Glucosamine 6-phosphate. N-Acetyl-D-glucosamine 6-phosphate + H2O <=> D-Glucosamine 6-phosphate + Acetate (R02059, EC 3.5.1.25). Catalysed by N-acetylglucosamine-6-phosphate deacetylase: BOH66_13385.
  1-Aminocyclopropane-1-carboxylate <=> 2-Oxobutanoate. 1-Aminocyclopropane-1-carboxylate + H2O <=> 2-Oxobutanoate + Ammonia (R00997, EC 3.5.99.7). Catalysed by 1-aminocyclopropane-1-carboxylate deaminase: BOH66_12130.
  Lactosylceramide <=> Globotriaosylceramide. H2O + Globotriaosylceramide <=> D-Galactose + Lactosylceramide (R05961, EC 3.2.1.22). Catalysed by alpha-galactosidase: BOH66_03095, BOH66_04650.
  CDP-diacylglycerol <=> Phosphatidylglycerophosphate. CDP-diacylglycerol + sn-Glycerol 3-phosphate <=> CMP + Phosphatidylglycerophosphate (R01801, EC 2.7.8.5). Catalysed by CDP-diacylglycerol---glycerol-3-phosphate 3-phosphatidyltransferase: BOH66_11790.
  Cardiolipin <=> Phosphatidylglycerol. 2 Phosphatidylglycerol <=> Cardiolipin + Glycerol (R07390, EC 2.7.8.-). Catalysed by cardiolipin synthase A/B: BOH66_15130.
  D-Glucose 6-phosphate <=> D-Glucose. ATP + D-Glucose <=> ADP + D-Glucose 6-phosphate (R00299, EC 2.7.1.2). Catalysed by glucokinase: BOH66_11090.
  D-Glucose 6-phosphate <=> D-Fructose 6-phosphate (R00771, EC 5.3.1.9). Catalysed by glucose-6-phosphate isomerase: BOH66_03825, BOH66_10720; glucose-6-phosphate isomerase, archaeal: BOH66_02965.
  Cys-Gly <=> Glycine + L-Cysteine. Cys-Gly + H2O <=> L-Cysteine + Glycine (R00899, EC 3.4.11.1, 3.4.11.2). Catalysed by leucyl aminopeptidase: BOH66_09740; aminopeptidase N: BOH66_09125, BOH66_09835.
  R-S-Cysteinylglycine <=> S-Substituted L-cysteine. R-S-Cysteinylglycine + H2O <=> S-Substituted L-cysteine + Glycine (R04951, EC 3.4.11.1, 3.4.11.2). Catalysed by leucyl aminopeptidase: BOH66_09740; aminopeptidase N: BOH66_09125, BOH66_09835.
  Glutathione disulfide <=> Glutathione. Hydrogen peroxide + 2 Glutathione <=> Glutathione disulfide + 2 H2O (R00274, EC 1.11.1.9). Catalysed by glutathione peroxidase: BOH66_09490.
  Nitroalkane <=> Nitrite. Ethylnitronate + Oxygen + Reduced FMN <=> Acetaldehyde + Nitrite + FMN + H2O (R00025, EC 1.13.12.16). Catalysed by nitronate monooxygenase: BOH66_04560.
  4-Carboxy-4-hydroxy-2-oxoadipate <=> Oxaloacetate. 4-Carboxy-4-hydroxy-2-oxoadipate <=> Oxaloacetate + Pyruvate (R00350, EC 4.1.3.17). Catalysed by 4-hydroxy-4-methyl-2-oxoglutarate aldolase: BOH66_06380.
  ITP <=> IMP. ITP + H2O <=> IMP + Diphosphate (R00720, EC 3.6.1.66). Catalysed by XTP/dITP diphosphohydrolase: BOH66_07715.
  ITP <=> IDP. ATP + IDP <=> ADP + ITP (R00722, EC 2.7.4.6). Catalysed by nucleoside-diphosphate kinase: BOH66_09265.
  Ethanol <=> Acetaldehyde. Ethanol + NAD+ <=> Acetaldehyde + NADH + H+ (R00754, EC 1.1.1.1). Catalysed by acetaldehyde dehydrogenase / alcohol dehydrogenase: BOH66_11210.
  Dolichyl phosphate D-mannose <=> GDP-mannose + Dolichyl phosphate. GDP-mannose + Dolichyl phosphate <=> GDP + Dolichyl phosphate D-mannose (R01009, EC 2.4.1.83). Catalysed by dolichol-phosphate mannosyltransferase: BOH66_15380.
  Butanal <=> Butanoyl-CoA. Butanal + CoA + NAD+ <=> Butanoyl-CoA + NADH + H+ (R01172, EC 1.2.1.10). Catalysed by acetaldehyde dehydrogenase / alcohol dehydrogenase: BOH66_11210.
  O-Acetyl-L-homoserine <=> L-Homocysteine. O-Acetyl-L-homoserine + Hydrogen sulfide <=> L-Homocysteine + Acetate (R01287, EC 2.5.1.49). Catalysed by O-acetylhomoserine (thiol)-lyase: BOH66_04830, BOH66_12560.
  Acyl-[acyl-carrier protein] <=> trans-2,3-Dehydroacyl-[acyl-carrier protein]. Acyl-[acyl-carrier protein] + NADP+ <=> trans-2,3-Dehydroacyl-[acyl-carrier protein] + NADPH + H+ (R01404, EC 1.3.1.104). Catalysed by enoyl-[acyl-carrier protein] reductase III: BOH66_10360.
  5-Methylcytosine <=> Thymine. 5-Methylcytosine + H2O <=> Thymine + Ammonia (R01411, EC 3.5.4.1). Catalysed by cytosine/creatinine deaminase: BOH66_09605.
  D-Xylose <=> D-Xylonolactone. D-Xylose + NADP+ <=> D-Xylonolactone + NADPH + H+ (R01430, EC 1.1.1.179). Catalysed by dihydrodiol dehydrogenase / D-xylose 1-dehydrogenase (NADP): BOH66_03565.
  Deoxycytidine <=> dCMP. dCMP + H2O <=> Deoxycytidine + Orthophosphate (R01664, EC 3.1.3.5). Catalysed by 5'-nucleotidase: BOH66_02010, BOH66_09390, BOH66_16170; 5'-nucleotidase: BOH66_01565.
  Pyridoxal <=> Pyridoxamine. Pyridoxamine + H2O + Oxygen <=> Pyridoxal + Ammonia + Hydrogen peroxide (R01710, EC 1.4.3.5). Catalysed by pyridoxamine 5'-phosphate oxidase: BOH66_09570.
  Pyridoxal <=> Pyridoxine. Pyridoxine + Oxygen <=> Pyridoxal + Hydrogen peroxide (R01711, EC 1.4.3.5). Catalysed by pyridoxamine 5'-phosphate oxidase: BOH66_09570.
  O-Acetyl-L-homoserine <=> L-Homoserine. Acetyl-CoA + L-Homoserine <=> CoA + O-Acetyl-L-homoserine (R01776, EC 2.3.1.31). Catalysed by homoserine O-acetyltransferase/O-succinyltransferase: BOH66_12565.
  Quinate <=> 3-Dehydroquinate. Quinate + NAD+ <=> 3-Dehydroquinate + NADH + H+ (R01872, EC 1.1.1.24). Catalysed by quinate/shikimate dehydrogenase (NAD+): BOH66_06235.
  O-Acetyl-L-homoserine <=> L-Homocysteine. O-Acetyl-L-homoserine + Thiosulfate + Thioredoxin + H+ <=> L-Homocysteine + Sulfite + Thioredoxin disulfide + Acetate (R02026). Catalysed by cystathionine gamma-synthase: BOH66_03560; O-acetylhomoserine (thiol)-lyase: BOH66_04830, BOH66_12560.
  Mannitol <=> D-Mannitol 1-phosphate. D-Mannitol 1-phosphate + H2O <=> Mannitol + Orthophosphate (R02167, EC 3.1.3.22). Catalysed by mannitol-1-/sugar-/sorbitol-6-phosphatase: BOH66_06245.
  D-Mannitol 1-phosphate <=> D-Fructose 6-phosphate. D-Mannitol 1-phosphate + NAD+ <=> D-Fructose 6-phosphate + NADH + H+ (R00758, EC 1.1.1.17). Catalysed by mannitol-1-phosphate 5-dehydrogenase: BOH66_13080.
  Nicotinamide-beta-riboside <=> Nicotinamide. Nicotinamide-beta-riboside + Orthophosphate <=> Nicotinamide + alpha-D-Ribose 1-phosphate (R02294, EC 2.4.2.1). Catalysed by purine-nucleoside phosphorylase: BOH66_13035.
  Nicotinamide-beta-riboside <=> Nicotinamide D-ribonucleotide. Nicotinamide D-ribonucleotide + H2O <=> Nicotinamide-beta-riboside + Orthophosphate (R02323, EC 3.1.3.5). Catalysed by 5'-nucleotidase: BOH66_02010, BOH66_09390, BOH66_16170; 5'-nucleotidase: BOH66_01565.
  Nicotinamide D-ribonucleotide <=> NAD+. NAD+ + H2O <=> AMP + Nicotinamide D-ribonucleotide (R00103, EC 3.6.1.22). Catalysed by NAD+ diphosphatase: BOH66_07530.
  Nicotinamide D-ribonucleotide <=> NAD+. ATP + Nicotinamide D-ribonucleotide <=> Diphosphate + NAD+ (R00137, EC 2.7.7.18). Catalysed by nicotinate-nucleotide adenylyltransferase: BOH66_09315.
  Nicotinamide D-ribonucleotide <=> Nicotinate D-ribonucleotide. Nicotinamide D-ribonucleotide + H2O <=> Nicotinate D-ribonucleotide + Ammonia (R02322, EC 3.5.1.42). Catalysed by nicotinamide-nucleotide amidase: BOH66_11785.
  L-Rhamnose <=> L-Rhamnulose (R02437, EC 5.3.1.14). Catalysed by L-rhamnose isomerase / sugar isomerase: BOH66_02215.
  L-Rhamnulose <=> L-Rhamnulose 1-phosphate. ATP + L-Rhamnulose <=> ADP + L-Rhamnulose 1-phosphate (R03014, EC 2.7.1.5). Catalysed by rhamnulokinase: BOH66_02205.
  2,4-Diketo-3-deoxy-L-fuconate <=> (S)-Lactate. 2,4-Diketo-3-deoxy-L-fuconate + H2O <=> (S)-Lactate + Pyruvate (R10691, EC 3.7.1.26). Catalysed by 2,4-didehydro-3-deoxy-L-rhamnonate hydrolase: BOH66_14970.
  Deoxycytidine <=> Deoxyuridine. Deoxycytidine + H2O <=> Deoxyuridine + Ammonia (R02485, EC 3.5.4.5). Catalysed by cytidine deaminase: BOH66_13120.
  Deoxyuridine <=> dUMP. ATP + Deoxyuridine <=> ADP + dUMP (R02099, EC 2.7.1.21). Catalysed by thymidine kinase: BOH66_05060.
  Deoxyuridine <=> dUMP. dUMP + H2O <=> Deoxyuridine + Orthophosphate (R02102, EC 3.1.3.5). Catalysed by 5'-nucleotidase: BOH66_02010, BOH66_09390, BOH66_16170; 5'-nucleotidase: BOH66_01565.
  Deoxyuridine <=> Uracil. Deoxyuridine + Orthophosphate <=> Uracil + 2-Deoxy-D-ribose 1-phosphate (R02484, EC 2.4.2.4, 2.4.2.1). Catalysed by thymidine phosphorylase: BOH66_13115; purine-nucleoside phosphorylase: BOH66_13035.
  Mannitol <=> D-Mannitol 1-phosphate. Protein N(pi)-phospho-L-histidine + Mannitol <=> Protein histidine + D-Mannitol 1-phosphate (R02704, EC 2.7.1.197). Catalysed by mannitol PTS system EIIA component: BOH66_13075; mannitol PTS system EIICBA or EIICB component: BOH66_13070.
  beta-D-Fructose 6-phosphate <=> alpha-D-Glucose 6-phosphate. alpha-D-Glucose 6-phosphate <=> beta-D-Fructose 6-phosphate (R02740, EC 5.3.1.9). Catalysed by glucose-6-phosphate isomerase: BOH66_03825, BOH66_10720; glucose-6-phosphate isomerase, archaeal: BOH66_02965.
  2-Deoxy-D-ribose 5-phosphate <=> D-Glyceraldehyde 3-phosphate. 2-Deoxy-D-ribose 5-phosphate <=> D-Glyceraldehyde 3-phosphate + Acetaldehyde (R01066, EC 4.1.2.4). Catalysed by deoxyribose-phosphate aldolase: BOH66_12040.
  3-Oxoacyl-[acyl-carrier protein] <=> (3R)-3-Hydroxyacyl-[acyl-carrier protein]. (3R)-3-Hydroxyacyl-[acyl-carrier protein] + NADP+ <=> 3-Oxoacyl-[acyl-carrier protein] + NADPH + H+ (R02767, EC 1.1.1.100). Catalysed by 3-oxoacyl-[acyl-carrier protein] reductase: BOH66_01335, BOH66_06240, BOH66_10570.
  UDP-N-acetylmuramoyl-L-alanine <=> UDP-N-acetylmuramoyl-L-alanyl-D-glutamate. ATP + UDP-N-acetylmuramoyl-L-alanine + D-Glutamate <=> ADP + Orthophosphate + UDP-N-acetylmuramoyl-L-alanyl-D-glutamate (R02783, EC 6.3.2.9). Catalysed by UDP-N-acetylmuramoylalanine--D-glutamate ligase: murD (BOH66_11020).
  UDP-N-acetylmuramoyl-L-alanyl-gamma-D-glutamyl-L-lysine <=> UDPMurNAc(oyl-L-Ala-D-gamma-Glu-L-Lys-D-Ala-D-Ala). ATP + UDP-N-acetylmuramoyl-L-alanyl-gamma-D-glutamyl-L-lysine + D-Alanyl-D-alanine <=> ADP + Orthophosphate + UDPMurNAc(oyl-L-Ala-D-gamma-Glu-L-Lys-D-Ala-D-Ala) (R04573, EC 6.3.2.10). Catalysed by UDP-N-acetylmuramoyl-tripeptide--D-alanyl-D-alanine ligase: BOH66_11030.
  UDPMurNAc(oyl-L-Ala-D-gamma-Glu-L-Lys-D-Ala-D-Ala) <=> MurAc(oyl-L-Ala-D-gamma-Glu-L-Lys-D-Ala-D-Ala)-diphospho-undecaprenol. UDPMurNAc(oyl-L-Ala-D-gamma-Glu-L-Lys-D-Ala-D-Ala) + di-trans,poly-cis-Undecaprenyl phosphate <=> UMP + MurAc(oyl-L-Ala-D-gamma-Glu-L-Lys-D-Ala-D-Ala)-diphospho-undecaprenol (R05629, EC 2.7.8.13). Catalysed by phospho-N-acetylmuramoyl-pentapeptide-transferase: BOH66_11025.
  MurAc(oyl-L-Ala-D-gamma-Glu-L-Lys-D-Ala-D-Ala)-diphospho-undecaprenol <=> Undecaprenyl-diphospho-N-acetylmuramoyl-(N-acetylglucosamine)-L-alanyl-gamma-D-glutamyl-L-lysyl-D-alanyl-D-alanine. MurAc(oyl-L-Ala-D-gamma-Glu-L-Lys-D-Ala-D-Ala)-diphospho-undecaprenol + UDP-N-acetyl-alpha-D-glucosamine <=> Undecaprenyl-diphospho-N-acetylmuramoyl-(N-acetylglucosamine)-L-alanyl-gamma-D-glutamyl-L-lysyl-D-alanyl-D-alanine + UDP (R05662, EC 2.4.1.227). Catalysed by UDP-N-acetylglucosamine--N-acetylmuramyl-(pentapeptide) pyrophosphoryl-undecaprenol N-acetylglucosamine transferase: BOH66_11010.
  XTP <=> Xanthosine 5'-phosphate. XTP + H2O <=> Xanthosine 5'-phosphate + Diphosphate (R02720, EC 3.6.1.66). Catalysed by XTP/dITP diphosphohydrolase: BOH66_07715.
  Pantetheine <=> Pantetheine 4'-phosphate. ATP + Pantetheine <=> ADP + Pantetheine 4'-phosphate (R02971, EC 2.7.1.33). Catalysed by type I pantothenate kinase: BOH66_13910.
  3-Mercaptolactate <=> Mercaptopyruvate. 3-Mercaptolactate + NAD+ <=> Mercaptopyruvate + NADH + H+ (R03104, EC 1.1.1.27). Catalysed by L-lactate dehydrogenase: BOH66_15070.
  UDP-N-acetylmuramoyl-L-alanine <=> UDP-N-acetylmuramate. ATP + UDP-N-acetylmuramate + L-Alanine <=> ADP + Orthophosphate + UDP-N-acetylmuramoyl-L-alanine (R03193, EC 6.3.2.8). Catalysed by UDP-N-acetylmuramate--alanine ligase: BOH66_11000.
  O-Acetyl-L-homoserine <=> L-Cystathionine. O-Acetyl-L-homoserine + L-Cysteine <=> L-Cystathionine + Acetate (R03217, EC 2.5.1.48). Catalysed by cystathionine gamma-synthase: BOH66_03560.
  Carbamate <=> Carbamoyl phosphate. ATP + Carbamate <=> ADP + Carbamoyl phosphate (R01395, EC 6.3.5.5). Catalysed by carbamoyl-phosphate synthase large subunit: BOH66_10155; carbamoyl-phosphate synthase small subunit: BOH66_10150.
  D-Allose 6-phosphate <=> D-Allulose 6-phosphate (R09030, EC 5.3.1.6). Catalysed by ribose 5-phosphate isomerase B: BOH66_09140.
  L-Selenocysteine <=> L-Alanine + Hydrogen selenide. L-Selenocysteine + Reduced acceptor <=> Hydrogen selenide + L-Alanine + Acceptor (R03599, EC 4.4.1.16). Catalysed by cysteine desulfurase / selenocysteine lyase: BOH66_00530, BOH66_11485.
  Glutaminyl-tRNA <=> L-Glutamyl-tRNA(Gln). Glutaminyl-tRNA + L-Glutamate + Orthophosphate + ADP <=> L-Glutamyl-tRNA(Gln) + L-Glutamine + ATP + H2O (R03905, EC 6.3.5.7). Catalysed by aspartyl-tRNA(Asn)/glutamyl-tRNA(Gln) amidotransferase subunit A: BOH66_08985; aspartyl-tRNA(Asn)/glutamyl-tRNA(Gln) amidotransferase subunit B: BOH66_08990; aspartyl-tRNA(Asn)/glutamyl-tRNA(Gln) amidotransferase subunit C: BOH66_08980.
  3-Hydroxyisovaleryl-CoA <=> 3-Methylcrotonyl-CoA. 3-Hydroxyisovaleryl-CoA <=> 3-Methylcrotonyl-CoA + H2O (R04137, EC 4.2.1.17). Catalysed by enoyl-CoA hydratase: BOH66_02080.
  alpha-D-Galactosyl-(1->4)-beta-D-galactosyl-(1->4)-beta-D-glucosyl-(1<->1)-ceramide <=> Lactosylceramide. alpha-D-Galactosyl-(1->4)-beta-D-galactosyl-(1->4)-beta-D-glucosyl-(1<->1)-ceramide + H2O <=> D-Galactose + Lactosylceramide (R03618, EC 3.2.1.22). Catalysed by alpha-galactosidase: BOH66_03095, BOH66_04650.
  (2S,3S)-3-Hydroxy-2-methylbutanoyl-CoA <=> 2-Methylbut-2-enoyl-CoA. (2S,3S)-3-Hydroxy-2-methylbutanoyl-CoA <=> 2-Methylbut-2-enoyl-CoA + H2O (R04204, EC 4.2.1.17). Catalysed by enoyl-CoA hydratase: BOH66_02080.
  2-Methylbut-2-enoyl-CoA <=> (S)-2-Methylbutanoyl-CoA. (S)-2-Methylbutanoyl-CoA + Acceptor <=> 2-Methylbut-2-enoyl-CoA + Reduced acceptor (R03172, EC 1.3.8.5, 1.3.8.7). Catalysed by acyl-CoA dehydrogenase: BOH66_15670; short-chain 2-methylacyl-CoA dehydrogenase: BOH66_10490.
  2-Hydroxy-2-hydropyrone-4,6-dicarboxylate <=> 2-Pyrone-4,6-dicarboxylate. 2-Hydroxy-2-hydropyrone-4,6-dicarboxylate + NAD+ <=> 2-Pyrone-4,6-dicarboxylate + NADH + H+ (R04278, EC 1.1.1.312). Catalysed by 2-hydroxy-4-carboxymuconate semialdehyde hemiacetal dehydrogenase: BOH66_06350.
  2-Pyrone-4,6-dicarboxylate <=> (1E)-4-Oxobut-1-ene-1,2,4-tricarboxylate. 2-Pyrone-4,6-dicarboxylate + H2O <=> (1E)-4-Oxobut-1-ene-1,2,4-tricarboxylate (R04277, EC 3.1.1.57). Catalysed by 2-pyrone-4,6-dicarboxylate lactonase: BOH66_06365.
  (1E)-4-Oxobut-1-ene-1,2,4-tricarboxylate <=> (1E,3E)-4-Hydroxybuta-1,3-diene-1,2,4-tricarboxylate (R07839, EC 5.3.2.8). Catalysed by 4-oxalomesaconate tautomerase: BOH66_06375.
  2-Hydroxy-2-hydropyrone-4,6-dicarboxylate <=> 2-Pyrone-4,6-dicarboxylate. 2-Hydroxy-2-hydropyrone-4,6-dicarboxylate + NADP+ <=> 2-Pyrone-4,6-dicarboxylate + NADPH + H+ (R04279, EC 1.1.1.312). Catalysed by 2-hydroxy-4-carboxymuconate semialdehyde hemiacetal dehydrogenase: BOH66_06350.
  O-1-Alk-1-enyl-2-acyl-sn-glycero-3-phosphoethanolamine <=> 1-Alkenyl-2-acylglycerol. O-1-Alk-1-enyl-2-acyl-sn-glycero-3-phosphoethanolamine + H2O <=> 1-Alkenyl-2-acylglycerol + Ethanolamine phosphate (R07381, EC 3.1.4.3). Catalysed by phospholipase C: BOH66_04425.
  4-Carboxy-4-hydroxy-2-oxoadipate <=> (1E)-4-Oxobut-1-ene-1,2,4-tricarboxylate. 4-Carboxy-4-hydroxy-2-oxoadipate <=> (1E)-4-Oxobut-1-ene-1,2,4-tricarboxylate + H2O (R04478, EC 4.2.1.83). Catalysed by 4-oxalmesaconate hydratase: BOH66_06370.
  3-(3-Hydroxyphenyl)propanoic acid <=> 3-(2,3-Dihydroxyphenyl)propanoate. 3-(3-Hydroxyphenyl)propanoic acid + Oxygen + NADH + H+ <=> 3-(2,3-Dihydroxyphenyl)propanoate + H2O + NAD+ (R06786, EC 1.14.13.127). Catalysed by 3-(3-hydroxy-phenyl)propionate hydroxylase: BOH66_14960.
  Phenylpropanoate <=> cis-3-(Carboxy-ethyl)-3,5-cyclo-hexadiene-1,2-diol. Phenylpropanoate + Oxygen + NADH + H+ <=> cis-3-(Carboxy-ethyl)-3,5-cyclo-hexadiene-1,2-diol + NAD+ (R06782, EC 1.14.12.19). Catalysed by 3-phenylpropionate/trans-cinnamate dioxygenase ferredoxin component: BOH66_10675.
  L-Selenocysteine <=> L-Selenocystathionine. O-Phosphorylhomoserine + L-Selenocysteine <=> L-Selenocystathionine + Orthophosphate (R04944, EC 2.5.1.48). Catalysed by cystathionine gamma-synthase: BOH66_03560.
  L-Selenocystathionine <=> Selenohomocysteine. L-Selenocystathionine + H2O <=> Selenohomocysteine + Ammonia + Pyruvate (R04941, EC 4.4.1.13). Catalysed by cysteine-S-conjugate beta-lyase: BOH66_10660.
  Selenohomocysteine <=> L-Selenomethionine. Selenohomocysteine + 5-Methyltetrahydropteroyltri-L-glutamate <=> L-Selenomethionine + Tetrahydropteroyltri-L-glutamate (R09365, EC 2.1.1.13, 2.1.1.14). Catalysed by 5-methyltetrahydrofolate--homocysteine methyltransferase: BOH66_04100; 5-methyltetrahydropteroyltriglutamate--homocysteine methyltransferase: BOH66_01645, BOH66_11725.
  L-Selenomethionine <=> Methaneselenol. L-Selenomethionine + H2O <=> Methaneselenol + Ammonia + 2-Oxobutanoate (R04770, EC 4.4.1.11). Catalysed by methionine-gamma-lyase: BOH66_12140, BOH66_14735.
  L-Selenomethionine <=> Selenomethionyl-tRNA(Met). ATP + L-Selenomethionine + tRNA(Met) <=> AMP + Diphosphate + Selenomethionyl-tRNA(Met) (R04773, EC 6.1.1.10). Catalysed by methionyl-tRNA synthetase: BOH66_06695.
  L-Selenocysteine <=> L-Selenocystathionine. O-Succinyl-L-homoserine + L-Selenocysteine <=> L-Selenocystathionine + Succinate (R04946, EC 2.5.1.48). Catalysed by cystathionine gamma-synthase: BOH66_03560.
  trans-3-Chloroallyl aldehyde <=> trans-3-Chloro-2-propene-1-ol. trans-3-Chloro-2-propene-1-ol + NAD+ <=> trans-3-Chloroallyl aldehyde + NADH + H+ (R05233, EC 1.1.1.1). Catalysed by acetaldehyde dehydrogenase / alcohol dehydrogenase: BOH66_11210.
  cis-3-Chloroallyl aldehyde <=> cis-3-Chloro-2-propene-1-ol. cis-3-Chloro-2-propene-1-ol + NAD+ <=> cis-3-Chloroallyl aldehyde + NADH + H+ (R05234, EC 1.1.1.1). Catalysed by acetaldehyde dehydrogenase / alcohol dehydrogenase: BOH66_11210.
  4-Chlorocatechol <=> 5-Chloro-2-hydroxymuconic semialdehyde. 4-Chlorocatechol + Oxygen <=> 5-Chloro-2-hydroxymuconic semialdehyde (R05406, EC 1.13.11.2). Catalysed by catechol 2,3-dioxygenase: BOH66_00765.
  L-Allothreonine <=> Glycine. L-Allothreonine <=> Glycine + Acetaldehyde (R06171, EC 4.1.2.48). Catalysed by threonine aldolase: BOH66_14475.
  (R)-Lipoate <=> Lipoyl-AMP. ATP + (R)-Lipoate <=> Diphosphate + Lipoyl-AMP (R07770, EC 6.3.1.20). Catalysed by lipoate---protein ligase: BOH66_02285.
  1D-chiro-Inositol <=> 1-Keto-D-chiro-inositol. 1D-chiro-Inositol + NAD+ <=> 1-Keto-D-chiro-inositol + NADH + H+ (R09951, EC 1.1.1.369). Catalysed by myo-inositol 2-dehydrogenase / D-chiro-inositol 1-dehydrogenase: BOH66_06345.
  scyllo-Inositol <=> 2,4,6/3,5-Pentahydroxycyclohexanone. scyllo-Inositol + NADP+ <=> 2,4,6/3,5-Pentahydroxycyclohexanone + NADPH + H+ (R09954, EC 1.1.1.-). Catalysed by scyllo-inositol 2-dehydrogenase (NADP+): BOH66_00820.
  Linamarin <=> Acetone cyanohydrin. Linamarin + H2O <=> Acetone cyanohydrin + beta-D-Glucose (R10040, EC 3.2.1.21). Catalysed by beta-glucosidase: BOH66_14425; beta-glucosidase: BOH66_00755.
  (S)-2-Aminobutanoate <=> 2-Oxobutanoate. (S)-2-Aminobutanoate + 2-Oxoglutarate <=> 2-Oxobutanoate + L-Glutamate (R10991, EC 2.6.1.42). Catalysed by branched-chain amino acid aminotransferase: BOH66_08190.
  (R)-Lipoate <=> Enzyme N6-(lipoyl)lysine. ATP + (R)-Lipoate + [Lipoyl-carrier protein]-L-lysine <=> Protein N6-(lipoyl)lysine + AMP + Diphosphate (R11143, EC 6.3.1.20). Catalysed by lipoate---protein ligase: BOH66_02285.
  Dextran <=> Isomaltose (R11309, EC 3.2.1.11). Catalysed by dextranase: BOH66_03135.
  Isomaltose <=> D-Glucose. Isomaltose + H2O <=> alpha-D-Glucose + D-Glucose (R01718, EC 3.2.1.10). Catalysed by oligo-1,6-glucosidase: BOH66_03140.
  (R)-Lipoate <=> Lipoylprotein. ATP + (R)-Lipoate + Glycine cleavage system H <=> Lipoylprotein + AMP + Diphosphate (R12433, EC 6.3.1.20). Catalysed by lipoate---protein ligase: BOH66_02285.
  Dihydrolipoate <=> Dihydrolipoyl-AMP. ATP + Dihydrolipoate <=> Dihydrolipoyl-AMP + Diphosphate (R12434). Catalysed by lipoate---protein ligase: BOH66_02285.
  Daidzin <=> Daidzein. Daidzin + H2O <=> Daidzein + beta-D-Glucose (R13051, EC 3.2.1.21). Catalysed by beta-glucosidase: BOH66_14425; beta-glucosidase: BOH66_00755.
  Acyl-[acyl-carrier protein] + Malonyl-[acyl-carrier protein] <=> 3-Oxoacyl-[acyl-carrier protein] + CO2 + Acyl-carrier protein (R02768, EC 2.3.1.179). Catalysed by 3-oxoacyl-[acyl-carrier-protein] synthase II: BOH66_09625.

Other genes on the map
  BOH66_12290: ATP synthase F0 subunit A [K02108]
  BOH66_12280: F0F1 ATP synthase subunit B [K02109]
  BOH66_12285: ATP synthase F0 subunit C [K02110]
  BOH66_12270: F0F1 ATP synthase subunit alpha [K02111; EC 7.1.2.2, 7.2.2.1]
  BOH66_12260: F0F1 ATP synthase subunit beta [K02112; EC 7.1.2.2, 7.2.2.1]
  BOH66_12275: F0F1 ATP synthase subunit delta [K02113]
  BOH66_12255: F0F1 ATP synthase subunit epsilon [K02114]
  BOH66_12265: F0F1 ATP synthase subunit gamma [K02115]
  BOH66_10905: cytochrome c oxidase subunit I [K02274; EC 7.1.1.9]
  BOH66_10910: cytochrome c oxidase subunit II [K02275; EC 7.1.1.9]
  BOH66_10865: cytochrome B [K02276; EC 7.1.1.9]
  BOH66_13400: multidrug transporter [K02564; EC 3.5.99.6]
  BOH66_11035: cell division protein FtsI [K03587; EC 3.4.16.4]
  BOH66_06990: NADH dehydrogenase [K03885; EC 1.6.5.9]
  BOH66_15775: NADH dehydrogenase [K03885; EC 1.6.5.9]
  BOH66_10870: cystathionine beta-lyase [K03889; EC 7.1.1.8]
  BOH66_10875: ubiquinol-cytochrome C reductase [K03890; EC 7.1.1.8]
  BOH66_10880: ubiquinol-cytochrome c reductase cytochrome b subunit [K03891; EC 7.1.1.8]
  BOH66_16415: cell division protein FtsI [K05364]
  BOH66_01530: hypothetical protein [K07258; EC 3.4.16.4]
  BOH66_10900: cytochrome c oxidase subunit IV [K27109; EC 7.1.1.9]

Modules complete in this genome
  Valine/isoleucine biosynthesis, pyruvate => valine / 2-oxobutanoate => isoleucine (M00019)
  Serine biosynthesis, glycerate-3P => serine (M00020)
  Cysteine biosynthesis, serine => cysteine (M00021)
  Riboflavin biosynthesis, plants and bacteria, GTP => riboflavin/FMN/FAD (M00125)
  C10-C20 isoprenoid biosynthesis, bacteria (M00364)
  C10-C20 isoprenoid biosynthesis, archaea (M00365)
  Ornithine biosynthesis, glutamate => ornithine (M00028)
  Methionine degradation (M00035)
  De novo purine biosynthesis, PRPP + glutamine => IMP (M00048)
  Adenine ribonucleotide biosynthesis, IMP => ADP,ATP (M00049)
  Guanine ribonucleotide biosynthesis, IMP => GDP,GTP (M00050)
  Pyrimidine ribonucleotide biosynthesis, UMP => UDP/UTP,CDP/CTP (M00052)
  Deoxyribonucleotide biosynthesis, ADP/GDP/CDP/UDP => dATP/dGTP/dCTP/dUTP (M00053)
  beta-Oxidation, acyl-CoA synthesis (M00086)
  Histidine degradation, histidine => N-formiminoglutamate => glutamate (M00045)
  Succinate dehydrogenase, prokaryotes (M00149)
  Citrate cycle, first carbon oxidation, oxaloacetate => 2-oxoglutarate (M00010)
  Citrate cycle, second carbon oxidation, 2-oxoglutarate => oxaloacetate (M00011)
  Glyoxylate cycle (M00012)
  Glycolysis, core module involving three-carbon compounds (M00002)
  Gluconeogenesis, oxaloacetate => fructose-6P (M00003)
  Pentose phosphate pathway (Pentose phosphate cycle) (M00004)
  PRPP biosynthesis, ribose-5P => PRPP (M00005)
  Pentose phosphate pathway, oxidative phase, glucose-6P => ribulose-5P (M00006)
  Glycolysis (Embden-Meyerhof pathway), glucose => pyruvate (M00001)
  NAD biosynthesis, aspartate => quinolinate => NAD (M00115)
  Pentose phosphate pathway, non-oxidative phase, fructose-6P => ribose-5P (M00007)
  Citrate cycle (TCA cycle, Krebs cycle) (M00009)
  Proline biosynthesis, glutamate => proline (M00015)
  Lysine biosynthesis, succinyl-DAP pathway, aspartate => lysine (M00016)
  Methionine biosynthesis, aspartate => homoserine => methionine (M00017)
  Threonine biosynthesis, aspartate => homoserine => threonine (M00018)
  Coenzyme A biosynthesis, pantothenate => CoA (M00120)
  C5 isoprenoid biosynthesis, non-mevalonate pathway (M00096)
  Cytochrome bc1 complex respiratory unit (M00151)
  Cytochrome c oxidase, prokaryotes (M00155)
  UDP-Glc biosynthesis, Glc => UDP-Glc (M00549)
  Glycine cleavage system (M00621)
  Galactose degradation, Leloir pathway, galactose => alpha-D-glucose-1P (M00632)
  UDP-Gal biosynthesis, Gal => UDP-Gal (M00554)
  Isoleucine biosynthesis, threonine => 2-oxobutanoate => isoleucine (M00570)
  F-type ATPase, prokaryotes and chloroplasts (M00157)
  Phosphate acetyltransferase-acetate kinase pathway, acetyl-CoA => acetate (M00579)
  Leucine biosynthesis, 2-oxoisovalerate => 2-oxoisocaproate (M00432)
  CAM (Crassulacean acid metabolism), dark (M00168)
  Pyruvate oxidation, pyruvate => acetyl-CoA (M00307)
  Arginine biosynthesis, ornithine => arginine (M00844)
  Siroheme biosynthesis, glutamyl-tRNA => siroheme (M00846)
  Glycogen degradation, glycogen => glucose-6P (M00855)
  dTDP-L-Rha biosynthesis, Glc-1P => dTDP-L-Rha (M00793)
  Glycogen biosynthesis, glucose-1P => glycogen/starch (M00854)
  Lipoic acid biosynthesis, plants and bacteria, octanoyl-ACP => dihydrolipoyl-E2/H (M00881)
  Pyrimidine deoxyribonucleotide biosynthesis, UDP => dTTP (M00938)
  Proline degradation, proline => glutamate (M00970)
  UDP-GlcNAc biosynthesis, prokaryotes, Fru-6P => UDP-GlcNAc (M00909)
  Pyridoxal phosphate biosynthesis, R5P + glyceraldehyde-3P + glutamine => pyridoxal-P (M00916)
  UDP-MurNAc biosynthesis, Fru-6P => UDP-MurNAc (M00995)
  GDP-L-Fuc biosynthesis, GDP-Man => GDP-L-Fuc (M01016)
  Ornithine-ammonia cycle (M00978)
  UDP-Galf biosynthesis, UDP-Glc => UDP-Galf (M01004)
  Methylcitrate cycle (M00982)
  GDP-Man biosynthesis, Fru-6P => GDP-Man (M01000)

Related pathways
  Glycolysis / Gluconeogenesis; Citrate cycle (TCA cycle); Pentose phosphate pathway; Pentose and glucuronate interconversions; Fructose and mannose metabolism; Galactose metabolism; Fatty acid biosynthesis; Fatty acid degradation; Ubiquinone and other terpenoid-quinone biosynthesis; Oxidative phosphorylation; Arginine biosynthesis; Purine metabolism; Pyrimidine metabolism; Alanine, aspartate and glutamate metabolism; Glycine, serine and threonine metabolism; Monobactam biosynthesis; Cysteine and methionine metabolism; Valine, leucine and isoleucine degradation; Valine, leucine and isoleucine biosynthesis; Lysine biosynthesis; Lysine degradation; Penicillin and cephalosporin biosynthesis; Arginine and proline metabolism; Carbapenem biosynthesis; Histidine metabolism; Tyrosine metabolism; Phenylalanine metabolism; Benzoate degradation; Tryptophan metabolism; Phenylalanine, tyrosine and tryptophan biosynthesis; Novobiocin biosynthesis; beta-Alanine metabolism; Taurine and hypotaurine metabolism; Selenocompound metabolism; Cyanoamino acid metabolism; D-Amino acid metabolism; Glutathione metabolism; Starch and sucrose metabolism; Other glycan degradation; Other types of O-glycan biosynthesis; Mannose type O-glycan biosynthesis; Amino sugar and nucleotide sugar metabolism; Streptomycin biosynthesis; Polyketide sugar unit biosynthesis; Acarbose and validamycin biosynthesis; O-Antigen nucleotide sugar biosynthesis; O-Antigen repeat unit biosynthesis; Exopolysaccharide biosynthesis; Peptidoglycan biosynthesis; Teichoic acid biosynthesis; Glycerolipid metabolism; Inositol phosphate metabolism; Glycerophospholipid metabolism; alpha-Linolenic acid metabolism; Sphingolipid metabolism; Pyruvate metabolism; Xylene degradation; Toluene degradation; Chloroalkane and chloroalkene degradation; Naphthalene degradation; Aminobenzoate degradation; Glyoxylate and dicarboxylate metabolism; Propanoate metabolism; Styrene degradation; Butanoate metabolism; C5-Branched dibasic acid metabolism; One carbon pool by folate; Methane metabolism; Carbon fixation by Calvin cycle; Other carbon fixation pathways; Thiamine metabolism; Riboflavin metabolism; Vitamin B6 metabolism; Nicotinate and nicotinamide metabolism; Pantothenate and CoA biosynthesis; Biotin metabolism; Lipoic acid metabolism; Folate biosynthesis; Porphyrin metabolism; Terpenoid backbone biosynthesis; Carotenoid biosynthesis; Pinene, camphor and geraniol degradation; Nitrogen metabolism; Sulfur metabolism; Degradation of flavonoids; Biosynthesis of various plant secondary metabolites; Biosynthesis of unsaturated fatty acids
